Pathway: Carbon fixation in photosynthetic organisms - Salmonella enterica subsp. enterica serovar Typhimurium T000240
KEGG pathway sem00710
Organism: Salmonella enterica subsp. enterica serovar Typhimurium T000240 (Prokaryotes > Bacteria > Enterobacteria > Salmonella)
The steps and any description are KEGG's general ones. This genome's genes are matched to them by orthology.
Class: Metabolism > Energy metabolism

CAM (Crassulacean acid metabolism), dark (module M00168, complete in this genome)
Step 1: Phosphoenolpyruvate + CO2 => Oxaloacetate. Orthophosphate + Oxaloacetate <=> H2O + Phosphoenolpyruvate + CO2 (R00345, EC 4.1.1.31). Catalysed by phosphoenolpyruvate carboxylase: STMDT12_C42670.
Step 2: Oxaloacetate => (S)-Malate. (S)-Malate + NAD+ <=> Oxaloacetate + NADH + H+ (R00342, EC 1.1.1.37). Catalysed by malate dehydrogenase: STMDT12_C34170.

Reductive pentose phosphate cycle (Calvin cycle) (module M00165, partly present)
Step 1: CO2 + D-Ribulose 1,5-bisphosphate => 3-Phospho-D-glycerate. Reaction R00024. No gene is listed for this step.
Step 2: 3-Phospho-D-glycerate => 3-Phospho-D-glyceroyl phosphate. ATP + 3-Phospho-D-glycerate <=> ADP + 3-Phospho-D-glyceroyl phosphate (R01512, EC 2.7.2.3). Catalysed by phosphoglycerate kinase: pgk (STMDT12_C31220).
Step 3: 3-Phospho-D-glyceroyl phosphate => D-Glyceraldehyde 3-phosphate. D-Glyceraldehyde 3-phosphate + Orthophosphate + NAD+ <=> 3-Phospho-D-glyceroyl phosphate + NADH + H+ (R01061, EC 1.2.1.12). Catalysed by glyceraldehyde 3-phosphate dehydrogenase (phosphorylating): STMDT12_C13070.
Step 4: D-Glyceraldehyde 3-phosphate <=> Glycerone phosphate (R01015, EC 5.3.1.1). Catalysed by triosephosphate isomerase (TIM): tpiA (STMDT12_C42280).
Step 5: D-Glyceraldehyde 3-phosphate + Glycerone phosphate => D-Fructose 1,6-bisphosphate. D-Fructose 1,6-bisphosphate <=> Glycerone phosphate + D-Glyceraldehyde 3-phosphate (R01068, EC 4.1.2.13). Catalysed by fructose-bisphosphate aldolase, class II: STMDT12_C31210; fructose-bisphosphate aldolase, class I: STMDT12_C21620.
Step 6: D-Fructose 1,6-bisphosphate => D-Fructose 6-phosphate. D-Fructose 1,6-bisphosphate + H2O <=> D-Fructose 6-phosphate + Orthophosphate (R00762, EC 3.1.3.11). Catalysed by fructose-1,6-bisphosphatase II: glpX (STMDT12_C42320); fructose-1,6-bisphosphatase I: STMDT12_C45430.
Step 7: D-Fructose 6-phosphate + D-Glyceraldehyde 3-phosphate <=> D-Erythrose 4-phosphate + D-Xylulose 5-phosphate (R01067, EC 2.2.1.1). Catalysed by transketolase: STMDT12_C23610, STMDT12_C23620, STMDT12_C24930, STMDT12_C31290.
Step 8: D-Erythrose 4-phosphate + Glycerone phosphate => Sedoheptulose 1,7-bisphosphate. Sedoheptulose 1,7-bisphosphate <=> Glycerone phosphate + D-Erythrose 4-phosphate (R01829, EC 4.1.2.13). Catalysed by fructose-bisphosphate aldolase, class II: STMDT12_C31210; fructose-bisphosphate aldolase, class I: STMDT12_C21620.
Step 9: From the product of step 7: D-Erythrose 4-phosphate + D-Fructose 6-phosphate => Sedoheptulose 7-phosphate + D-Glyceraldehyde 3-phosphate. Sedoheptulose 7-phosphate + D-Glyceraldehyde 3-phosphate <=> D-Erythrose 4-phosphate + D-Fructose 6-phosphate (R08575, EC 2.2.1.2). Catalysed by transaldolase: STMDT12_C00060, STMDT12_C24920.
Step 10: From the product of step 8: Sedoheptulose 1,7-bisphosphate => Sedoheptulose 7-phosphate. Reaction R01845. No gene is listed for this step.
Step 11: Sedoheptulose 7-phosphate + D-Glyceraldehyde 3-phosphate <=> D-Ribose 5-phosphate + D-Xylulose 5-phosphate (R01641, EC 2.2.1.1). Catalysed by transketolase: STMDT12_C23610, STMDT12_C23620, STMDT12_C24930, STMDT12_C31290.
Step 12: D-Ribose 5-phosphate <=> D-Ribulose 5-phosphate (R01056, EC 5.3.1.6). Catalysed by ribose 5-phosphate isomerase A: STMDT12_C31160.
Step 13: From the product of step 11: D-Xylulose 5-phosphate => D-Ribulose 5-phosphate. D-Ribulose 5-phosphate <=> D-Xylulose 5-phosphate (R01529, EC 5.1.3.1). Catalysed by ribulose-phosphate 3-epimerase: STMDT12_C35380, STMDT12_C42270.
Step 14: D-Ribulose 5-phosphate => D-Ribulose 1,5-bisphosphate. ATP + D-Ribulose 5-phosphate <=> ADP + D-Ribulose 1,5-bisphosphate (R01523, EC 2.7.1.19). Catalysed by phosphoribulokinase: STMDT12_C35180.

Further reactions
  Oxaloacetate => Phosphoenolpyruvate. ATP + Oxaloacetate <=> ADP + Phosphoenolpyruvate + CO2 (R00341, EC 4.1.1.49). Catalysed by phosphoenolpyruvate carboxykinase (ATP): STMDT12_C35550.
  (S)-Malate <=> Pyruvate + CO2. (S)-Malate + NADP+ <=> Pyruvate + CO2 + NADPH + H+ (R00216, EC 1.1.1.40). Catalysed by malate dehydrogenase (oxaloacetate-decarboxylating)(NADP+): STMDT12_C24910.

Modules complete in this genome
  CAM (Crassulacean acid metabolism), dark (M00168)
